Valine, leucine and isoleucine degradation in Dakarella massiliensis (metagenomic species pangenome msp_0474)
Subsystem of Gut microbiome atlas model msp_0474, a genome-scale metabolic model of Dakarella massiliensis (metagenomic species pangenome msp_0474). It holds 8 reactions.
The model file names no subsystems; reactions are grouped by the subsystem or pathway that their identifiers have in BiGG, VMH, KEGG or MetaCyc, so a group may be only a fragment of its pathway.

- L-methylmalonyl-CoA ⇌ Succinyl-CoA in the cytosol. (R)-2-Methyl-3-oxopropanoyl-CoA CoA-carbonylmutase (EC 5.4.99.2), no gene assigned.
- 2-Oxoglutarate + L-Leucine ⇌ L-Glutamate + 4MOP in the cytosol. L-Leucine:2-oxoglutarate aminotransferase (EC 2.6.1.42, 2.6.1.6, 2.6.1.67), no gene assigned.
- 2-Oxoglutarate + L-Valine ⇌ L-Glutamate + 3-Methyl-2-oxobutanoate in the cytosol. L-Valine:2-oxoglutarate aminotransferase (EC 2.6.1.42, 2.6.1.6), no gene assigned.
- 2-Oxoglutarate + L-Isoleucine ⇌ L-Glutamate + 3MOP in the cytosol. L-Isoleucine:2-oxoglutarate aminotransferase (EC 2.6.1.42), no gene assigned.
- H2O + NAD + 3-Oxo-2-methylpropanoate → NADH + 2 H+ + Methylmalonate in the cytosol. (S)-Methylmalonate semialdehyde:NAD+ oxidoreductase (EC 1.2.1.3), no gene assigned.
- 3-Hydroxyisovaleryl-CoA → H2O + Dimethylacryloyl-CoA in the cytosol. 3-Hydroxyisopentyl-CoA hydro-lyase (EC 4.2.1.17), no gene assigned.
- 2-methyl-3-hydroxy-butyryl-CoA ⇌ H2O + Tiglyl-CoA in the cytosol. (2S,3S)-3-Hydroxy-2-methylbutanoyl-CoA hydro-liase (EC 4.2.1.17), no gene assigned.
- H2O + Methacrylyl-CoA ⇌ (S)-3-Hydroxyisobutyryl-CoA in the cytosol. (S)-3-Hydroxyisobutyryl-CoA hydro-lyase (EC 4.2.1.17), no gene assigned.